Path2Models BMID000000140981: Glyoxylate and dicarboxylate metabolism
Organism: Nautilia profundicola (strain ATCC BAA-1463 / DSM 18972 / AmH)
17 reactions and 28 genes.
The model assigns no subsystems; reactions are grouped by the KEGG pathway of their KEGG reaction, so a group may be only a fragment of its pathway. Arrows are two-way because the pipeline did not curate directions.

- H2O + cis-aconitate(3-) <-> isocitrate(3-) in the intracellular. isocitrate hydro-lyase (cis-aconitate-forming) (EC 4.2.1.3), encoded by NAMH_1591. KEGG R01900.
- H2O + cis-aconitate(3-) <-> citrate in the intracellular. citrate hydro-lyase (cis-aconitate-forming) (EC 4.2.1.3, 4.2.1.4), encoded by NAMH_1591 or MetaCyc_GH7N_1585_MONOMER. KEGG R01325.
- H2O + acetyl-CoA(4-) + oxaloacetate <-> H(+) + CoA + citrate in the intracellular. acetyl-CoA:oxaloacetate C-acetyltransferase (thioester-hydrolysing) (EC 2.3.3.1, 2.3.3.3, 4.1.3.7), encoded by NAMH_0713 or NAMH_0714 or NAMH_0755. KEGG R00351.
- H(+) + L-glutamine zwitterion + ADP + phosphate <-> NH4(+) + ATP + L-glutamate in the intracellular. L-Glutamate:ammonia ligase (ADP-forming) (EC 6.3.1.2), encoded by NAMH_0501 or MetaCyc_GH7N_499_MONOMER. KEGG R00253.
- glycine + (6S)-5,6,7,8-tetrahydrofolate + NAD(+) <-> NADH(2-) + CO(2) + NH4(+) + (6R)-5,10-methylenetetrahydrofolate in the intracellular. glycine synthase (EC 1.4.4.2, 1.8.1.4, 2.1.2.10), encoded by MetaCyc_GH7N_765_MONOMER. KEGG R01221.
- formate + NAD(+) <-> NADH(2-) + CO(2) in the intracellular. Formate:NAD+ oxidoreductase (EC 1.2.1.2), encoded by NAMH_1306 or NAMH_1307 or NAMH_1308 or NAMH_1309 or NAMH_1314 or MetaCyc_GH7N_1301_MONOMER or MetaCyc_GH7N_1302_MONOMER or MetaCyc_GH7N_1303_MONOMER or MetaCyc_GH7N_1304_MONOMER. KEGG R00519.
- H(+) + CO(2) + ferrocytochrome b1 <-> formate + ferricytochrome b1 in the intracellular. Formate:ferricytochrome-b1 oxidoreductase (EC 1.2.2.1), encoded by MetaCyc_GH7N_1301_MONOMER or MetaCyc_GH7N_1302_MONOMER or MetaCyc_GH7N_1303_MONOMER or MetaCyc_GH7N_1304_MONOMER. KEGG R03146.
- H2O + 10-formyltetrahydrofolate(2-) <-> H(+) + formate + (6S)-5,6,7,8-tetrahydrofolate in the intracellular. 10-Formyltetrahydrofolate amidohydrolase (EC 3.5.1.10), encoded by NAMH_1252 or MetaCyc_GH7N_1247_MONOMER. KEGG R00944.
- (6R)-5,10-methylenetetrahydrofolate + H2O + glycine <-> L-serine + (6S)-5,6,7,8-tetrahydrofolate in the intracellular. 5,10-Methylenetetrahydrofolate:glycine hydroxymethyltransferase (EC 2.1.2.1), encoded by NAMH_0898 or MetaCyc_GH7N_894_MONOMER. KEGG R00945.
- L-serine + glyoxylate <-> glycine + 3-hydroxypyruvate in the intracellular. L-Serine:glyoxylate aminotransferase (EC 2.6.1.45), encoded by NAMH_0898. KEGG R00588.
- H(+) + NADH(2-) + oxaloacetate <-> NAD(+) + (S)-malate in the intracellular. (S)-malate:NAD+ oxidoreductase (EC 1.1.1.299, 1.1.1.37, 1.1.1.38), encoded by NAMH_1234 or MetaCyc_GH7N_1229_MONOMER. KEGG R00342.
- H2O + acetyl-CoA(4-) + glyoxylate <-> H(+) + CoA + (S)-malate in the intracellular. acetyl-CoA:glyoxylate C-acetyltransferase (thioester-hydrolysing, carboxymethyl-forming) (EC 2.3.3.9, 4.1.3.2), no gene assigned. KEGG R00472.
- H(+) + NADH(2-) + glyoxylate <-> glycolate + NAD(+) in the intracellular. Glycolate:NAD+ oxidoreductase (EC 1.1.1.26, 1.1.1.29, 1.1.1.79), encoded by NAMH_0817. KEGG R00717.
- hydrogen peroxide + glyoxylate <-> glycolate + dioxygen in the intracellular. Glycolate:oxygen 2-oxidoreductase (EC 1.1.3.-, 1.1.3.15), encoded by NAMH_0817. KEGG R00475.
- H2O + 2-phosphonatoglycolate(3-) <-> glycolate + phosphate in the intracellular. 2-Phosphoglycolate phosphohydrolase (EC 3.1.3.18), encoded by NAMH_0237 or NAMH_0926 or MetaCyc_GH7N_922_MONOMER. KEGG R01334.
- H(+) + NADPH + glyoxylate <-> glycolate + NADP(+) in the intracellular. glycolate:NADP+ oxidoreductase (EC 1.1.1.26, 1.1.1.79), encoded by NAMH_0817. KEGG R00465.
- AH2 + glyoxylate <-> glycolate + an oxidized electron acceptor in the intracellular. glycolate:acceptor 2-oxidoreductase (EC 1.1.99.14), encoded by NAMH_0817 or MetaCyc_GH7N_813_MONOMER. KEGG R00476.